Model Exported from COBRA Toolbox (hongzhonglu/yeast_GEM_multi_omics_analysis): Transport [c, g]
Organism: Saccharomyces cerevisiae S288C
15 reactions and 3 genes.

1. GDP-mannose antiport (r_1165)
   GDP-alpha-D-mannose (s_0743) + GMP (s_0783) -> GDP-alpha-D-mannose (s_0744) + GMP (s_0782)  (cytoplasm)
   Genes: VRG4 [YGL225W]

2. GDP-alpha-D-mannose transport (r_1803)
   GDP-alpha-D-mannose (s_0743) <-> GDP-alpha-D-mannose (s_0744)  (cytoplasm)
   Genes: VRG4 [YGL225W]

3. UDPgalactose transport (r_1271)
   UDP-D-galactose (s_1541) -> UDP-D-galactose (s_1542)  (cytoplasm)
   Genes: HUT1 [YPL244C]

4. GDP transport (r_1801)
   GDP (s_0740) <-> GDP (s_0739)  (cytoplasm)

5. H+ diffusion (r_1826)
   H+ (s_0794) <-> H+ (s_0797)  (cytoplasm)

6. water diffusion (r_2095)
   H2O (s_0803) <-> H2O (s_0806)  (cytoplasm)

7. ceramide transport (r_4051)
   ceramide backbone (s_3721) -> ceramide backbone (s_3722)  (cytoplasm)
   Note: pseudo-reaction part of the SLIMEr formalism (PR #112); units in mg/gDWh

8. inositol phosphomannosylinositol phosphoceramide transport (r_4052)
   inositol phosphomannosylinositol phosphoceramide backbone (s_0859) -> inositol phosphomannosylinositol phosphoceramide backbone (s_3723)  (cytoplasm)
   Note: pseudo-reaction part of the SLIMEr formalism (PR #112); units in mg/gDWh

9. inositol-P-ceramide transport (r_4053)
   inositol-P-ceramide backbone (s_0892) -> inositol-P-ceramide backbone (s_3724)  (cytoplasm)
   Note: pseudo-reaction part of the SLIMEr formalism (PR #112); units in mg/gDWh

10. mannosylinositol phosphorylceramide transport (r_4054)
   mannosylinositol phosphorylceramide backbone (s_1114) -> mannosylinositol phosphorylceramide backbone (s_3725)  (cytoplasm)
   Note: pseudo-reaction part of the SLIMEr formalism (PR #112); units in mg/gDWh

11. Calcium-transporting ATPase 2 (EC 3.6.3.8) (Golgi Ca(2+)-ATPase) (r_4238)
   H2O + Ca(2+) + ATP -> H+ + phosphate + Ca(2+) + ADP  (cytoplasm)
   Genes: PMR1 [YGL167C]
   Note: added after new annotation (PR #142)

12. phosphate transport (r_4607)
   phosphate (s_1322) <-> phosphate (s_1325)  (cytoplasm)

13. UDP transport (r_4609)
   UDP (s_1538) <-> UDP (s_1539)  (cytoplasm)
   Note: added after Gapfilling (PR #185); unknown transporter

14. UMP transport (r_4611)
   UMP (s_1545) <-> UMP (s_1546)  (cytoplasm)

15. UDP-N-acetyl-alpha-D-glucosamine transport (r_4628)
   UDP-N-acetyl-alpha-D-glucosamine (s_1544) <-> UDP-N-acetyl-alpha-D-glucosamine (s_4025)  (cytoplasm)

Genes: VRG4, HUT1, PMR1